Alternate Carbon and Nitrogen source, Dipeptide Metabolism in an organism or community that the file does not name
Subsystem of GCF_964246375.1 (pascalaldo/bigg_models_data), a genome-scale metabolic model of an organism or community that the file does not name. It holds 5 reactions and 1 gene.
The model file names no subsystems; reactions are grouped by the subsystem or pathway that their identifiers have in BiGG, VMH, KEGG or MetaCyc, so a group may be only a fragment of its pathway.

1. Beta Alaninamide amidohydrolase (BALAMDAH)
   Beta Alaninamide + H2O -> Beta-Alanine + Ammonium  (cytosol)
   Genes: CLOINNGCF_964246375_10670

2. Beta alanine L alanine dipeptidase (DALAALAD)
   Beta alanylL alanine + H2O -> D-Alanine + L-Alanine  (cytosol)
   Genes: CLOINNGCF_964246375_10670

3. Beta alanine beta alanine dipeptidase (DALADALAD)
   Beta alanyl beta alanine + H2O -> 2 D-Alanine  (cytosol)
   Genes: CLOINNGCF_964246375_10670

4. Beta alanine L glycine dipeptidase (DALAGLYD)
   Beta alanylL glycine + H2O -> D-Alanine + Glycine  (cytosol)
   Genes: CLOINNGCF_964246375_10670

5. Beta alanine L leucine dipeptidase (DALALEUD)
   Beta alanylL leucine + H2O -> D-Alanine + L-Leucine  (cytosol)
   Genes: CLOINNGCF_964246375_10670